glycolysis V (Pyrococcus) in Betaproteobacteria bacterium
Subsystem of Betaproteobacteria_bacterium (AuReMe/HoloInteract), a genome-scale metabolic model of Betaproteobacteria bacterium. It holds 6 reactions and 10 genes.

1. phosphopyruvate hydratase
   2-phospho-D-glycerate ⇌ phosphoenolpyruvate + H2O  (cytosol)
   Genes: (IPN24_10530) or (IPN24_14175)

2. pyruvate kinase
   H+ + phosphoenolpyruvate + ADP → pyruvate + ATP  (cytosol)
   Genes: (IPN24_08910) or (IPN24_17190)

3. 2,3-bisphosphoglycerate-independent phosphoglycerate mutase
   2-phospho-D-glycerate ⇌ 3-phospho-D-glycerate  (cytosol)
   Genes: IPN24_16600

4. class I fructose-bisphosphate aldolase
   β-D-fructofuranose 1,6-bisphosphate ⇌ D-glyceraldehyde 3-phosphate + glycerone phosphate  (cytosol)
   Genes: (IPN24_10670) or (IPN24_08870)

5. triose-phosphate isomerase
   D-glyceraldehyde 3-phosphate ⇌ glycerone phosphate  (cytosol)
   Genes: (IPN24_00930) or (IPN24_01725)

6. glucose-6-phosphate isomerase
   α-D-glucose 6-phosphate ⇌ β-D-fructofuranose 6-phosphate  (cytosol)
   Genes: IPN24_09600

Genes: IPN24_10530, IPN24_14175, IPN24_16600, IPN24_10670, IPN24_08870, IPN24_08910, IPN24_17190, IPN24_09600, IPN24_00930, IPN24_01725